Lysine degradation in an organism or community that the file does not name
Subsystem of P1_B3 (Mvgnu/glyclact), a genome-scale metabolic model of an organism or community that the file does not name. It holds 6 reactions and 2 genes.
The model file names no subsystems; reactions are grouped by the subsystem or pathway that their identifiers have in BiGG, VMH, KEGG or MetaCyc, so a group may be only a fragment of its pathway.

1. ALDH_1
   H2O + (S)-Methylmalonate semialdehyde + NAD+ ⇌ 2 H+ + Methylmalonate + NADH  (cytosol)

2. DH36M
   (3S)-3,6-Diaminohexanoate → (3S,5S)-3,5-diaminohexanoate + H+  (cytosol)

3. DH35O
   (3S,5S)-3,5-diaminohexanoate + H2O + NAD+ → (S)-5-amino-3-oxohexanoate + NADH + Ammonium  (cytosol)

4. A53C
   (S)-5-amino-3-oxohexanoate + Acetyl-CoA + 3 H+ → L-3-aminobutyryl-CoA + Acetoacetate  (cytosol)

5. AB3CL
   L-3-aminobutyryl-CoA + H+ → Crotonyl-CoA + Ammonium  (cytosol)

6. BUTCT2
   Acetoacetate + Butanoyl-CoA → Acetoacetyl-CoA + Butyrate (n-C4:0)  (cytosol)
   Genes: BBFJKGGH_03384 and BBFJKGGH_03385

Genes: BBFJKGGH_03384, BBFJKGGH_03385